One subsystem of AGORA 1.03 Bifidobacterium gallicum DSM 20093, a genome-scale metabolic model of Bifidobacterium gallicum DSM 20093: 31 reactions and 17 genes.

1. glucosamine-1-phosphate N-acetyltransferase, EC 2.3.1.157, 2.3.1.4
   Acetyl-CoA + D-Glucosamine 1-phosphate → N-Acetyl-D-glucosamine 1-phosphate + CoA + H+  (cytosol)
   Genes: 561180.4.peg.635

2. glutamine synthetase (uaaAgld), EC 6.3.1.2
   ATP + Ammonium + Undecaprenyl-diphospho-N-acetylmuramoyl-(N-acetylglucosamine)-L-alanyl-D-glutamyl-L-lysyl-D-alanyl-D-alanine → ADP + H+ + phosphate + Undecaprenyl-diphospho-N-acetylmuramoyl-(N-acetylglucosamine)-L-alanyl-D-glutaminyl-L-lysyl-D-alanyl-D-alanine  (cytosol)
   Genes: 561180.4.peg.300 or 561180.4.peg.680

3. phosphoglucosamine mutase, EC 5.4.2.10
   D-Glucosamine 1-phosphate ⇌ D-Glucosamine 6-phosphate  (cytosol)
   Genes: 561180.4.peg.482

4. DTDP-4-Dehydrorhamnose 3, 5-Epimerase, EC 5.1.3.13
   dTDP-4-dehydro-6-deoxy-alpha-D-glucose(2-) → dTDP-4-dehydro-6-deoxy-L-mannose(2-)  (cytosol)
   Genes: 561180.4.peg.432

5. myristoyl-lipoteichoic acid synthesis (n=24), linked, N-acetylglucosamine substituted
   Myristoyllipoteichoic acid (n=24), linked, unsubstituted + 24 UDP-N-acetyl-alpha-D-glucosamine(2-) ⇌ 24 H+ + Myristoyllipoteichoic acid (n=24), linked, N-acetyl-D-glucosamine + 24 UDP  (cytosol)
   Genes: 561180.4.peg.938

6. palmitoyl-lipoteichoic acid synthesis (n=24), linked, N-acetylglucosamine substituted
   Palmitoyllipoteichoic acid (n=24), linked, unsubstituted + 24 UDP-N-acetyl-alpha-D-glucosamine(2-) ⇌ 24 H+ + Palmitoyllipoteichoic acid (n=24), linked, N-acetyl-D-glucosamine + 24 UDP  (cytosol)
   Genes: 561180.4.peg.938

7. stearoyl-lipoteichoic acid synthesis (n=24), linked, N-acetylglucosamine substituted
   Stearoyllipoteichoic acid (n=24), linked, unsubstituted + 24 UDP-N-acetyl-alpha-D-glucosamine(2-) ⇌ 24 H+ + Stearoyllipoteichoic acid (n=24), linked, N-acetyl-D-glucosamine + 24 UDP  (cytosol)
   Genes: 561180.4.peg.938

8. anteisopentadecanoyl-lipoteichoic acid synthesis (n=24), linked, N-acetylglucosamine substituted
   Anteisopentadecanoyllipoteichoic acid (n=24), linked, unsubstituted + 24 UDP-N-acetyl-alpha-D-glucosamine(2-) ⇌ Anteisopentadecanoyllipoteichoic acid (n=24), linked, N-acetyl-D-glucosamine + 24 H+ + 24 UDP  (cytosol)
   Genes: 561180.4.peg.938

9. anteisoheptadecanoyl-lipoteichoic acid synthesis (n=24), linked, N-acetylglucosamine substituted
   Anteisoheptadecanoyllipoteichoic acid (n=24), linked, unsubstituted + 24 UDP-N-acetyl-alpha-D-glucosamine(2-) ⇌ Anteisoheptadecanoyllipoteichoic acid (n=24), linked, N-acetyl-D-glucosamine + 24 H+ + 24 UDP  (cytosol)
   Genes: 561180.4.peg.938

10. isotetradecanoyl-lipoteichoic acid synthesis (n=24), linked, N-acetylglucosamine substituted
   Isotetradecanoyllipoteichoic acid (n=24), linked, unsubstituted + 24 UDP-N-acetyl-alpha-D-glucosamine(2-) ⇌ 24 H+ + Isotetradecanoyllipoteichoic acid (n=24), linked, N-acetyl-D-glucosamine + 24 UDP  (cytosol)
   Genes: 561180.4.peg.938

11. isopentadecanoyl-lipoteichoic acid synthesis (n=24), linked, N-acetylglucosamine substituted
   Isopentadecanoyllipoteichoic acid (n=24), linked, unsubstituted + 24 UDP-N-acetyl-alpha-D-glucosamine(2-) ⇌ 24 H+ + Isopentadecanoyllipoteichoic acid (n=24), linked, N-acetyl-D-glucosamine + 24 UDP  (cytosol)
   Genes: 561180.4.peg.938

12. isohexadecanoyl-lipoteichoic acid synthesis (n=24), linked, N-acetylglucosamine substituted
   Isohexadecanoyllipoteichoic acid (n=24), linked, unsubstituted + 24 UDP-N-acetyl-alpha-D-glucosamine(2-) ⇌ 24 H+ + Isohexadecanoyllipoteichoic acid (n=24), linked, N-acetyl-D-glucosamine + 24 UDP  (cytosol)
   Genes: 561180.4.peg.938

13. isoheptadecanoyl-lipoteichoic acid synthesis (n=24), linked, N-acetylglucosamine substituted
   Isoheptadecanoyllipoteichoic acid (n=24), linked, unsubstituted + 24 UDP-N-acetyl-alpha-D-glucosamine(2-) ⇌ 24 H+ + Isoheptadecanoyllipoteichoic acid (n=24), linked, N-acetyl-D-glucosamine + 24 UDP  (cytosol)
   Genes: 561180.4.peg.938

14. Teichoic acid D-alanine substituted export
   Peptidoglycan polymer (n-1 subunits) + Prenol-45n teichoic acid-alanine substituted ⇌ glycerol teichoic acid (n=45), linked, D-ala substituted + Undecaprenyl phosphate  (cytosol)
   Genes: 561180.4.peg.1195

15. UDP-N-acetylglucosamine:undecaprenylphosphate N-acetylglucosamine -1-phosphate transferase
   UDP-N-acetyl-alpha-D-glucosamine(2-) + Undecaprenyl phosphate → UMP + Undecaprenyl diphospho N-acetyl-glucosamine  (cytosol)
   Genes: 561180.4.peg.938

16. phospho-N-acetylmuramoyl-pentapeptide-transferase (gamma-glutamate), EC 2.7.8.13
   UDP-N-acetylmuramoyl-L-alanyl-gamma-D-glutamyl-L-lysyl-D-alanyl-D-alanine + Undecaprenyl phosphate → Undecaprenyl-diphospho-N-acetylmuramoyl-L-alanyl-gamma-D-glutamyl-L-lysyl-D-alanyl-D-alanine + UMP  (cytosol)
   Genes: 561180.4.peg.320

17. UDP-N-acetylglucosamine-N-acetylmuramyl-(pentapeptide)pyrophosphoryl-undecaprenol N-acetylglucosamine transferase, EC 2.4.1.227
   Undecaprenyl-diphospho-N-acetylmuramoyl-L-alanyl-gamma-D-glutamyl-L-lysyl-D-alanyl-D-alanine + UDP-N-acetyl-alpha-D-glucosamine(2-) → H+ + Undecaprenyl-diphospho-N-acetylmuramoyl-(N-acetylglucosamine)-L-alanyl-gamma-D-glutamyl-L-lysyl-D-alanyl-D-alanine + UDP  (cytosol)
   Genes: 561180.4.peg.323

18. glutamine synthetase (uaaGgla), EC 6.3.1.2, 6.3.5.-
   ATP + Ammonium + Undecaprenyl-diphospho-N-acetylmuramoyl-(N-acetylglucosamine)-L-alanyl-gamma-D-glutamyl-L-lysyl-D-alanyl-D-alanine → ADP + H+ + phosphate + Undecaprenyl-diphospho-N-acetylmuramoyl-(N-acetylglucosamine)-L-alanyl-D-isoglutaminyl-L-lysyl-D-alanyl-D-alanine  (cytosol)
   Genes: 561180.4.peg.300 or 561180.4.peg.680

19. phospho-N-acetylmuramoyl-pentapeptide-transferase (meso-2,6-diaminopimelate), EC 2.7.8.13
   Undecaprenyl phosphate + UDP-N-acetylmuramoyl-L-alanyl-D-glutamyl-meso-2,6-diaminopimeloyl-D-alanyl-D-alanine → Undecaprenyl-diphospho-N-acetylmuramoyl-L-alanyl-D-glutamyl-meso-2,6-diaminopimeloyl-D-alanyl-D-alanine + UMP  (cytosol)
   Genes: 561180.4.peg.320

20. UDP-N-acetylglucosamine-N-acetylmuramyl-(pentapeptide)pyrophosphoryl-undecaprenol N-acetylglucosamine transferase, EC 2.4.1.227
   UDP-N-acetyl-alpha-D-glucosamine(2-) + Undecaprenyl-diphospho-N-acetylmuramoyl-L-alanyl-D-glutamyl-meso-2,6-diaminopimeloyl-D-alanyl-D-alanine → H+ + Undecaprenyl-diphospho-N-acetylmuramoyl-(N-acetylglucosamine)-L-ala-D-glu-meso-2,6-diaminopimeloyl-D-ala-D-ala + UDP  (cytosol)
   Genes: 561180.4.peg.323

21. glutamine synthetase (uaagmda), EC 6.3.1.2
   ATP + Ammonium + Undecaprenyl-diphospho-N-acetylmuramoyl-(N-acetylglucosamine)-L-ala-D-glu-meso-2,6-diaminopimeloyl-D-ala-D-ala → ADP + H+ + phosphate + Undecaprenyl-diphospho-N-acetylmuramoyl-(N-acetylglucosamine)-L-alanyl-D-glutaminyl-meso-2,6-diaminopimeloyl-D-alanyl-D-alanine  (cytosol)
   Genes: 561180.4.peg.300 or 561180.4.peg.680

22. Peptidoglycan subunit synthesis
   Peptidoglycan polymer (n-1 subunits) + H+ + Undecaprenyl-diphospho-N-acetylmuramoyl-(N-acetylglucosamine)-L-ala-D-glu-meso-2,6-diaminopimeloyl-D-ala-D-ala → Peptidoglycan polymer (n subunits) + CO2 + Undecaprenyl diphosphate  (cytosol)
   Genes: 561180.4.peg.1222 or 561180.4.peg.414

23. undecaprenyl-diphosphatase
   H2O + Undecaprenyl diphosphate → H+ + phosphate + Undecaprenyl phosphate  (cytosol)
   Genes: 561180.4.peg.570

24. Teichoic acid glucose substituted export
   Peptidoglycan polymer (n-1 subunits) + Prenol-45n teichoic acid-glucose substituted ⇌ glycerol teichoic acid (n=45), linked, glucose substituted + Undecaprenyl phosphate  (cytosol)
   Genes: 561180.4.peg.1195

25. Teichoic acid unsubstituted export
   Peptidoglycan polymer (n-1 subunits) + Prenol-45n teichoic acid ⇌ glycerol teichoic acid (n=45), linked, unsubstituted + Undecaprenyl phosphate  (cytosol)
   Genes: 561180.4.peg.1195

26. UDP-N-acetylenolpyruvoylglucosamine reductase, EC 1.3.1.98
   H+ + NADPH + UDP-N-acetyl-3-O-(1-carboxyvinyl)-D-glucosamine → NADP+ + UDP-N-acetylmuramate  (cytosol)
   Genes: 561180.4.peg.1096

27. UDP-N-acetylmuramoyl-L-alanine synthetase, EC 6.3.2.8
   L-alanine + ATP + UDP-N-acetylmuramate → ADP + H+ + phosphate + UDP-N-acetylmuramoyl-L-alanine  (cytosol)
   Genes: 561180.4.peg.324

28. UDP-N-acetylmuramoyl-L-alanyl-D-glutamate synthetase, EC 6.3.2.9
   ATP + D-Glutamate + UDP-N-acetylmuramoyl-L-alanine → ADP + H+ + phosphate + UDP-N-acetylmuramoyl-L-alanyl-D-glutamate  (cytosol)
   Genes: 561180.4.peg.321

29. UDP-N-acetylmuramoyl-L-alanyl-D-glutamyl-meso-2,6-diaminopimelate synthetase, EC 6.3.2.13
   meso-2,6-Diaminoheptanedioate + ATP + UDP-N-acetylmuramoyl-L-alanyl-D-glutamate → ADP + H+ + phosphate + UDP-N-acetylmuramoyl-L-alanyl-D-gamma-glutamyl-meso-2,6-diaminopimelate  (cytosol)
   Genes: 561180.4.peg.318

30. UDP-N-acetylmuramoyl-L-alanyl-D-glutamyl-meso-2,6-diaminopimeloyl-D-alanyl-D-alanine synthetase, EC 6.3.2.10
   D-Alanyl-D-alanine + ATP + UDP-N-acetylmuramoyl-L-alanyl-D-gamma-glutamyl-meso-2,6-diaminopimelate → ADP + H+ + phosphate + UDP-N-acetylmuramoyl-L-alanyl-D-glutamyl-meso-2,6-diaminopimeloyl-D-alanyl-D-alanine  (cytosol)
   Genes: 561180.4.peg.319

31. Undecaprenyl diphosphate synthase, EC 2.5.1, 2.5.1.31, 2.5.1.
   Farnesyl diphosphate + 8 Isopentenyl diphosphate → 8 Diphosphate + Undecaprenyl diphosphate  (cytosol)

Genes: 561180.4.peg.938, 561180.4.peg.635, 561180.4.peg.300, 561180.4.peg.680, 561180.4.peg.320, 561180.4.peg.1222, 561180.4.peg.414, 561180.4.peg.482, 561180.4.peg.432, 561180.4.peg.1195, 561180.4.peg.318, 561180.4.peg.323, 561180.4.peg.321, 561180.4.peg.324, 561180.4.peg.1096, 561180.4.peg.570, 561180.4.peg.319

Subsystem: Cell wall biosynthesis